Arginine and proline metabolism in an organism or community that the file does not name
Subsystem of unknown_taxon_SEED_model (freiburgermsu/CommScores), a genome-scale metabolic model of an organism or community that the file does not name. It holds 39 reactions and 89 genes.
The model file names no subsystems; reactions are grouped by the subsystem or pathway that their identifiers have in BiGG, VMH, KEGG or MetaCyc, so a group may be only a fragment of its pathway.

1. trans-4-Hydroxy-L-proline 2-epimerase (rxn02360_c0), EC 5.1.1.8
   trans-4-Hydroxy-L-proline <-> cis-4-Hydroxy-D-proline  (cytosol)
   Genes: KA_S6_assembly.RAST.CDS.1509 or KA_S6_assembly.RAST.CDS.1509_mRNA

2. cis-4-Hydroxy-D-proline:oxygen oxidoreductase (deaminating) (rxn02946_c0), EC 1.4.3.3
   O2 + cis-4-Hydroxy-D-proline -> H2O2 + H+ + 1-Pyrroline-4-hydroxy-2-carboxylate  (cytosol)
   Genes: KA_S6_assembly.RAST.CDS.1510 or KA_S6_assembly.RAST.CDS.1510_mRNA

3. 1-Pyrroline-4-hydroxy-2-carboxylate aminohydrolase (decyclizing) (rxn01635_c0), EC 3.5.4.22
   NH3 + 2,5-Dioxopentanoate -> H2O + H+ + 1-Pyrroline-4-hydroxy-2-carboxylate  (cytosol)
   Genes: KA_S6_assembly.RAST.CDS.1505 or KA_S6_assembly.RAST.CDS.1505_mRNA

4. Proline dehydrogenase (rxn09188_c0), EC 1.5.99.8
   FAD + L-Proline <-> FADH2 + 1-Pyrroline-5-carboxylate  (cytosol)
   Genes: KA_S6_assembly.RAST.CDS.2803

5. L-Proline:NADP+ 5-oxidoreductase (rxn00931_c0), EC 1.5.1.2
   NADP + L-Proline <-> NADPH + 2 H+ + 1-Pyrroline-5-carboxylate  (cytosol)
   Genes: KA_S6_assembly.RAST.CDS.546 or KA_S6_assembly.RAST.CDS.546_mRNA

6. L-Proline:NAD+ 5-oxidoreductase (rxn00929_c0), EC 1.5.1.2
   NAD + L-Proline <-> NADH + 2 H+ + 1-Pyrroline-5-carboxylate  (cytosol)
   Genes: KA_S6_assembly.RAST.CDS.546 or KA_S6_assembly.RAST.CDS.546_mRNA

7. D-Proline:oxygen oxidoreductase (deaminating) (rxn02071_c0), EC 1.4.3.3
   O2 + D-Proline -> H2O2 + H+ + 1-Pyrroline-2-carboxylate  (cytosol)
   Genes: KA_S6_assembly.RAST.CDS.1510 or KA_S6_assembly.RAST.CDS.1510_mRNA

8. N2-Acetyl-L-ornithine:2-oxoglutarate aminotransferase (rxn01637_c0), EC 2.6.1.11
   2-Oxoglutarate + N-Acetylornithine <-> L-Glutamate + 2-Acetamido-5-oxopentanoate  (cytosol)
   Genes: KA_S6_assembly.RAST.CDS.3328

9. N2-succinyl-L-ornithine:2-oxoglutarate 5-aminotransferase (rxn02944_c0), EC 2.6.1.13, 2.6.1.81
   2-Oxoglutarate + N2-Succinyl-L-ornithine <-> L-Glutamate + N-Succinyl-L-glutamate 5-semialdehyde  (cytosol)
   Genes: KA_S6_assembly.RAST.CDS.3002 or KA_S6_assembly.RAST.CDS.3002_mRNA

10. ATP:L-glutamate 5-phosphotransferase (rxn00179_c0), EC 2.7.2.11
   ATP + L-Glutamate -> ADP + L-Glutamyl 5-phosphate  (cytosol)
   Genes: KA_S6_assembly.RAST.CDS.592

11. L glutamate 5 semialdehyde NADP plus 5 oxidoreductase phosphorylating (rxn02373_c0), EC 1.2.1.41
   NADPH + H+ + L-Glutamyl 5-phosphate -> NADP + Phosphate + L-Glutamate5-semialdehyde  (cytosol)
   Genes: KA_S6_assembly.RAST.CDS.591 or KA_S6_assembly.RAST.CDS.591_mRNA

12. L-Glutamate 5-semialdehyde:NAD+ oxidoreductase (rxn00183_c0), EC 1.2.1.88, 1.5.1.12
   H2O + NAD + L-Glutamate5-semialdehyde -> NADH + L-Glutamate + 2 H+  (cytosol)
   Genes: KA_S6_assembly.RAST.CDS.2803

13. Acetyl-CoA:L-glutamate N-acetyltransferase (rxn00192_c0), EC 2.3.1.1
   Acetyl-CoA + L-Glutamate -> CoA + H+ + N-Acetyl-L-glutamate  (cytosol)
   Genes: (KA_S6_assembly.RAST.CDS.1992 or KA_S6_assembly.RAST.CDS.1992_mRNA) or (KA_S6_assembly.RAST.CDS.1172 or KA_S6_assembly.RAST.CDS.1172_mRNA or KA_S6_assembly.RAST.CDS.1473 or KA_S6_assembly.RAST.CDS.1473_mRNA or KA_S6_assembly.RAST.CDS.1569 or KA_S6_assembly.RAST.CDS.1569_mRNA or KA_S6_assembly.RAST.CDS.2012 or KA_S6_assembly.RAST.CDS.2012_mRNA or KA_S6_assembly.RAST.CDS.271 or KA_S6_assembly.RAST.CDS.271_mRNA or KA_S6_assembly.RAST.CDS.3545 or KA_S6_assembly.RAST.CDS.3545_mRNA or KA_S6_assembly.RAST.CDS.3549 or KA_S6_assembly.RAST.CDS.3549_mRNA or KA_S6_assembly.RAST.CDS.4043 or KA_S6_assembly.RAST.CDS.4043_mRNA or KA_S6_assembly.RAST.CDS.754 or KA_S6_assembly.RAST.CDS.754_mRNA or KA_S6_assembly.RAST.CDS.775 or KA_S6_assembly.RAST.CDS.775_mRNA)

14. ATP:N-acetyl-L-glutamate 5-phosphotransferase (rxn01917_c0), EC 2.7.2.8
   ATP + N-Acetyl-L-glutamate <-> ADP + n-acetylglutamyl-phosphate  (cytosol)
   Genes: KA_S6_assembly.RAST.CDS.3937 or KA_S6_assembly.RAST.CDS.3937_mRNA

15. N acetyl L glutamate 5 semialdehyde NADP plus 5 oxidoreductase phosphrylating (rxn02465_c0), EC 1.2.1.38
   NADPH + H+ + n-acetylglutamyl-phosphate -> NADP + Phosphate + 2-Acetamido-5-oxopentanoate  (cytosol)
   Genes: KA_S6_assembly.RAST.CDS.3936 or KA_S6_assembly.RAST.CDS.3936_mRNA

16. putrescine:2-oxoglutarate aminotransferase (rxn00856_c0), EC 2.6.1.29, 2.6.1.82
   2-Oxoglutarate + Putrescine <-> L-Glutamate + 4-Aminobutanal  (cytosol)
   Genes: KA_S6_assembly.RAST.CDS.3557 or KA_S6_assembly.RAST.CDS.3557_mRNA

17. glutamate putrescine ligase (rxn05123_c0), EC 6.3.1.11
   ATP + L-Glutamate + Putrescine -> ADP + Phosphate + H+ + gamma-L-Glutamylputrescine  (cytosol)
   Genes: KA_S6_assembly.RAST.CDS.885 or KA_S6_assembly.RAST.CDS.885_mRNA

18. rxn05124 (rxn05124_c0), EC 1.4.3.-, 1.4.3.M3
   H2O + O2 + gamma-L-Glutamylputrescine -> NH3 + H2O2 + gamma-glutamyl-gamma-butyraldehyde  (cytosol)
   Genes: KA_S6_assembly.RAST.CDS.881 or KA_S6_assembly.RAST.CDS.881_mRNA

19. gamma-glutamyl-gamma aminobutyric acid dehydrogenase (rxn05127_c0), EC 1.2.1.-
   H2O + NADP + gamma-glutamyl-gamma-butyraldehyde -> NADPH + 2 H+ + gamma-Glutamyl-GABA  (cytosol)
   Genes: KA_S6_assembly.RAST.CDS.882 or KA_S6_assembly.RAST.CDS.882_mRNA

20. 4-(Glutamylamino)butanoate amidohydrolase (rxn05128_c0), EC 3.5.1.94
   H2O + gamma-Glutamyl-GABA <-> L-Glutamate + GABA  (cytosol)
   Genes: KA_S6_assembly.RAST.CDS.884 or KA_S6_assembly.RAST.CDS.884_mRNA

21. N-succinyl-L-glutamate amidohydrolase (rxn00291_c0), EC 3.5.1.96
   H2O + N-Succinyl-L-glutamate <-> L-Glutamate + Succinate  (cytosol)
   Genes: KA_S6_assembly.RAST.CDS.3006 or KA_S6_assembly.RAST.CDS.3006_mRNA

22. rxn05126 (rxn05126_c0), EC 1.2.1.-
   H2O + NAD + gamma-glutamyl-gamma-butyraldehyde -> NADH + 2 H+ + gamma-Glutamyl-GABA  (cytosol)
   Genes: KA_S6_assembly.RAST.CDS.882 or KA_S6_assembly.RAST.CDS.882_mRNA

23. 4-Aminobutyraldehyde:NAD+ oxidoreductase (rxn01459_c0), EC 1.2.1.3
   H2O + NADP + 4-Aminobutanal -> NADPH + 2 H+ + GABA  (cytosol)
   Genes: KA_S6_assembly.RAST.CDS.2133 or KA_S6_assembly.RAST.CDS.2133_mRNA or KA_S6_assembly.RAST.CDS.3114 or KA_S6_assembly.RAST.CDS.3114_mRNA

24. 4-aminobutanal:NAD+ 1-oxidoreductase (rxn01851_c0), EC 1.2.1.-, 1.2.1.19, 1.2.1.3
   H2O + NAD + 4-Aminobutanal -> NADH + 2 H+ + GABA  (cytosol)
   Genes: (KA_S6_assembly.RAST.CDS.2133 or KA_S6_assembly.RAST.CDS.2133_mRNA or KA_S6_assembly.RAST.CDS.3114 or KA_S6_assembly.RAST.CDS.3114_mRNA) or (KA_S6_assembly.RAST.CDS.1609 or KA_S6_assembly.RAST.CDS.1609_mRNA or KA_S6_assembly.RAST.CDS.1622 or KA_S6_assembly.RAST.CDS.1622_mRNA)

25. L-glutamate 5-semialdehyde dehydratase (spontaneous) (rxn02374_c0)
   L-Glutamate5-semialdehyde -> H2O + H+ + 1-Pyrroline-5-carboxylate  (cytosol)
   Genes: unknown gene

26. N-succinyl-L-glutamate 5-semialdehyde:NAD+ oxidoreductase (rxn03422_c0), EC 1.2.1.-, 1.2.1.71
   H2O + NAD + N-Succinyl-L-glutamate 5-semialdehyde -> NADH + 2 H+ + N-Succinyl-L-glutamate  (cytosol)
   Genes: KA_S6_assembly.RAST.CDS.3004 or KA_S6_assembly.RAST.CDS.3004_mRNA

27. 4-Guanidinobutanamide amidohydrolase (rxn02275_c0), EC 3.5.1.4
   H2O + 4-Guanidinobutanamide -> NH3 + 4-Guanidinobutanoate  (cytosol)
   Genes: KA_S6_assembly.RAST.CDS.610 or KA_S6_assembly.RAST.CDS.610_mRNA

28. L arginine carboxy lyase agmatine forming (rxn00405_c0), EC 4.1.1.19
   L-Arginine + H+ -> CO2 + Agmatine  (cytosol)
   Genes: KA_S6_assembly.RAST.CDS.2085 or KA_S6_assembly.RAST.CDS.2085_mRNA

29. Agmatine amidinohydrolase (rxn00858_c0), EC 3.5.3.11
   H2O + Agmatine -> Urea + Putrescine  (cytosol)
   Genes: KA_S6_assembly.RAST.CDS.2084 or KA_S6_assembly.RAST.CDS.2084_mRNA

30. acetyl CoA putrescine N acetyltransferase (rxn00855_c0), EC 2.3.1.57
   Acetyl-CoA + Putrescine -> CoA + H+ + N-Acetylputrescine  (cytosol)
   Genes: KA_S6_assembly.RAST.CDS.1425 or KA_S6_assembly.RAST.CDS.1425_mRNA

31. succinyl-CoA:L-arginine N2-succinyltransferase (rxn00601_c0), EC 2.3.1.109
   L-Arginine + Succinyl-CoA -> CoA + H+ + N2-Succinyl-L-arginine  (cytosol)
   Genes: KA_S6_assembly.RAST.CDS.3003 or KA_S6_assembly.RAST.CDS.3003_mRNA

32. N2-succinyl-L-arginine iminohydrolase (decarboxylating) (rxn02927_c0), EC 2.6.1.69, 3.5.3.23
   2 H2O + 2 H+ + N2-Succinyl-L-arginine -> CO2 + 2 NH3 + N2-Succinyl-L-ornithine  (cytosol)
   Genes: KA_S6_assembly.RAST.CDS.3005 or KA_S6_assembly.RAST.CDS.3005_mRNA

33. N2-Acetyl-L-ornithine amidohydrolase (rxn00469_c0), EC 3.5.1.14, 3.5.1.16
   H2O + N-Acetylornithine <-> Acetate + Ornithine  (cytosol)
   Genes: (KA_S6_assembly.RAST.CDS.3935 or KA_S6_assembly.RAST.CDS.3935_mRNA) or (KA_S6_assembly.RAST.CDS.246 or KA_S6_assembly.RAST.CDS.246_mRNA)

34. N-acetyl-L-citrulline amidohydrolase (rxn15972_c0), EC 3.5.1.16
   H2O + N-Acetyl-L-citrulline <-> Acetate + Citrulline  (cytosol)
   Genes: (KA_S6_assembly.RAST.CDS.3935 or KA_S6_assembly.RAST.CDS.3935_mRNA) or (KA_S6_assembly.RAST.CDS.246 or KA_S6_assembly.RAST.CDS.246_mRNA)

35. L ornithine carboxy lyase putrescine forming (rxn00470_c0), EC 4.1.1.17
   Ornithine + H+ -> CO2 + Putrescine  (cytosol)
   Genes: KA_S6_assembly.RAST.CDS.2120 or KA_S6_assembly.RAST.CDS.2120_mRNA

36. Carbamoyl-phosphate:L-ornithine carbamoyltransferase (rxn01019_c0), EC 2.1.3.3
   Ornithine + Carbamoylphosphate -> Phosphate + H+ + Citrulline  (cytosol)
   Genes: KA_S6_assembly.RAST.CDS.2331 or KA_S6_assembly.RAST.CDS.2331_mRNA

37. Urea-1-carboxylate amidohydrolase (rxn00002_c0), EC 3.5.1.54
   H2O + 3 H+ + Allophanate -> 2 CO2 + 2 NH3  (cytosol)
   Genes: (KA_S6_assembly.RAST.CDS.140 or KA_S6_assembly.RAST.CDS.140_mRNA) and (KA_S6_assembly.RAST.CDS.141 or KA_S6_assembly.RAST.CDS.141_mRNA)

38. rxn05129 (rxn05129_c0)
   Phosphocreatine -> Phosphate + Creatinine  (cytosol)
   Genes: unknown gene

39. Creatinine iminohydrolase (rxn02090_c0), EC 3.5.4.1, 3.5.4.21
   H2O + H+ + Creatinine <-> NH3 + N-Methylhydantoin  (cytosol)
   Genes: KA_S6_assembly.RAST.CDS.3321 or KA_S6_assembly.RAST.CDS.3321_mRNA